AGORA2 Klebsiella pneumoniae UHKPC57: Exchange and demand reactions
Organism: Klebsiella pneumoniae UHKPC57
2 reactions.

Boundary reactions, cytoplasm, leaves the system: N-Methyl-2-oxoglutaramate.
Boundary reactions, extracellular, both ways: mucolactone.